Reactions with no subsystem in Escherichia coli (strain SMS-3-5 / SECEC) (part 7 of 7)
Subsystem of Path2Models BMID000000140355, a genome-scale metabolic model of Escherichia coli (strain SMS-3-5 / SECEC). It holds 994 reactions and 806 genes.

- a peptidoglycan dimer (meso-diaminopimelate containing) + 2 H2O <=> a peptidoglycan with D,D cross-links (meso-diaminopimelate containing) + 2 D-alanine zwitterion + Undecaprenyl diphosphate in the intracellular. MNXR62348_i (EC 3.4.16.4), encoded by MetaCyc_GHHB_650_MONOMER or MetaCyc_GHHB_864_MONOMER or MetaCyc_GHHB_1049_MONOMER or MetaCyc_GHHB_3475_MONOMER.
- H(+) + a peptidoglycan with D,D cross-link (S. aureus) + 4 D-alanine zwitterion + Undecaprenyl diphosphate <=> 2 a peptidoglycan dimer (S. aureus) + 3 H2O in the intracellular. MNXR62278_i (EC 3.4.16.4), encoded by MetaCyc_GHHB_650_MONOMER or MetaCyc_GHHB_864_MONOMER or MetaCyc_GHHB_1049_MONOMER or MetaCyc_GHHB_3475_MONOMER.
- H(+) + a peptidoglycan dimer (S. aureus) + Undecaprenyl diphosphate <=> 2 undecaprenyldiphospho-N-acetyl-(N-acetylglucosaminyl)muramoyl-L-alanyl-D-isoglutaminyl-(glycyl)5-L-lysyl-D-alanyl-D-alanine in the intracellular. MNXR62347_i (EC 2.4.1.129), encoded by MetaCyc_GHHB_89_MONOMER or MetaCyc_GHHB_160_MONOMER.
- D-alanine zwitterion + a N-acetylglucosamine--N-acetylmuramyl-(tetrapeptide) pyrophosphoryl-undecaprenol <=> a lipid II + H2O in the intracellular. MNXR19851_i (EC 3.4.16.4), encoded by MetaCyc_GHHB_650_MONOMER or MetaCyc_GHHB_864_MONOMER or MetaCyc_GHHB_1049_MONOMER or MetaCyc_GHHB_3475_MONOMER.
- 4 H2O + 2 a peptidoglycan dimer (mycobacteria) <=> H(+) + a peptidoglycan with D,D cross-links (mycobacteria) + 4 D-alanine zwitterion + ω, mono-trans,octa-cis-decaprenyl diphosphate in the intracellular. MNXR21182_i, encoded by MetaCyc_GHHB_160_MONOMER.
- H(+) + ω, mono-trans,octa-cis-decaprenyl diphosphate + a peptidoglycan dimer (mycobacteria) <=> 2 N-acetylglucosamine--N-acetylmuramyl-(pentapeptide) pyrophosphoryl-decaprenol in the intracellular. MNXR21372_i (EC 2.4.1.-), encoded by MetaCyc_GHHB_160_MONOMER.
- 4 H2O + 2 a peptidoglycan dimer (mycobacteria) <=> H(+) + a peptidoglycan with L,D cross-links (mycobacteria) + 4 D-alanine zwitterion + ω, mono-trans,octa-cis-decaprenyl diphosphate in the intracellular. MNXR21181_i, no gene assigned.
- D-alanine zwitterion + N-Acetyl-D-glucosaminyl-N-acetylmuramoyl-L-Ala-D-glutamyl-6-carboxy-L-lysine <=> N-Acetyl-D-glucosaminyl-N-acetylmuramoyl-L-Ala-D-glutamyl-6-carboxy-L-lysyl-D-alanine + H2O in the intracellular. MNXR19855_i (EC 3.4.17.13), encoded by MetaCyc_GHHB_1954_MONOMER.
- H2O + D-alanyl-D-alanine <=> 2 D-alanine zwitterion in the intracellular. D-Ala-D-Ala dipeptidase (EC 3.4.13.22, 3.4.17.14), encoded by MetaCyc_GHHB_1683_MONOMER. KEGG R07651.
- undecaprenyldiphosphonato-N-acetyl-(N-acetylglucosaminyl)muramoyl-L-alanyl-gamma-D-glutamyl-L-lysyl-D-alanyl-D-alanine + peptidoglycan <=> peptidoglycan + Undecaprenyl diphosphate in the intracellular. MNXR61525_i (EC 2.4.1.129), encoded by MetaCyc_GHHB_3669_MONOMER or MetaCyc_GHHB_89_MONOMER or MetaCyc_GHHB_160_MONOMER.
- H2O + peptidoglycan <=> N-acetyl-D-glucosamine + a peptidoglycan with cleaved N-acetyl-glucosamine in the intracellular. MNXR61699_i (EC 3.2.1.17), encoded by MetaCyc_GHHB_1181_MONOMER or MetaCyc_GHHB_4324_MONOMER.
- H2O + beta-D-GlcpNAc-(1->4)-beta-D-GlcpNAc-(1->4)-beta-D-GlcpNAc <=> N-acetyl-D-glucosamine + N,N'-diacetylchitobiose in the intracellular. MNXR62645_i (EC 3.2.1.52), encoded by MetaCyc_GHHB_2017_MONOMER.
- H(+) + a peptidoglycan dimer (meso-diaminopimelate containing) + Undecaprenyl diphosphate <=> 2 N-acetylmuramoyl-L-alanyl-D-glutamyl-meso-2,6-diaminopimelyl-D-alanyl-D-alanine-diphosphoundecaprenyl-N-acetylglucosamine in the intracellular. MNXR63920_i (EC 2.4.1.129), encoded by MetaCyc_GHHB_3501_MONOMER or MetaCyc_GHHB_89_MONOMER or MetaCyc_GHHB_160_MONOMER.
- H(+) + a peptidoglycan dimer (tetrapeptide) + Undecaprenyl diphosphate <=> 2 N-acetylmuramoyl-L-alanyl-D-isoglutaminyl-N-(β-D-asparaginyl)-L-lysyl-D-alanine-diphosphoundecaprenyl-N-acetylglucosamine in the intracellular. MNXR62355_i (EC 2.4.1.129), encoded by MetaCyc_GHHB_89_MONOMER or MetaCyc_GHHB_160_MONOMER.
- D-arabinose 5-phosphate <=> D-ribulose 5-phosphate(2-) in the intracellular. D-arabinose-5-phosphate aldose-ketose-isomerase (EC 5.3.1.13), encoded by MetaCyc_GHHB_2828_MONOMER or MetaCyc_GHHB_3216_MONOMER or MetaCyc_GHHB_3490_MONOMER. KEGG R01530.
- H(+) + D-ribulose 5-phosphate(2-) + ADP <=> ATP + D-ribulose in the intracellular. MNXR4586_i (EC 2.7.1.16, 2.7.1.47), no gene assigned.
- H(+) + D-glycero-beta-D-manno-heptose 1,7-bisphosphate + ADP <=> D-glycero-D-manno-heptose 7-phosphate + ATP in the intracellular. MNXR58824_i (EC 2.7.1.167), encoded by MetaCyc_GHHB_3341_MONOMER.
- sedoheptulose 7-phosphate(2-) <=> D-glycero-D-manno-heptose 7-phosphate in the intracellular. D-glycero-beta-D-manno-heptose-7-phosphate aldose-ketose-isomerase (EC 5.3.1.28), encoded by MetaCyc_GHHB_232_MONOMER. KEGG R09768.
- H(+) + GMP(3-) + adenosylcobalamin 5'-phosphate <=> adenosylcobinamide-GDP + alpha-ribazole 5'-phosphate(2-) in the intracellular. MNXR11325_i (EC 2.7.8.26), encoded by MetaCyc_GHHB_1130_MONOMER.
- H(+) + a purine diphosphate + adenosylcobinamide phosphate(1-) <=> a purine triphosphate + adenosylcobinamide in the intracellular. MNXR61609_i (EC 2.7.1.156), encoded by MetaCyc_GHHB_1129_MONOMER.
- amino-parathion: C10H16NO3PS + H2O <=> H(+) + diethylthiophosphate + 4-aminophenol in the intracellular. AMINOPARATHION-PHOSPHATASE-RXN, encoded by MetaCyc_GHHB_1079_MONOMER.
- H2O + aryl dialkyl phosphate <=> phenol + dialkyl phosphate in the intracellular. R03979 (EC 3.1.8.1), encoded by MetaCyc_GHHB_1079_MONOMER. KEGG R03979.
- aryl sulfate + phenol <=> aryl sulfate + phenol in the intracellular. Arylsulfate:phenol sulfotransferase (EC 2.8.2.22), encoded by MetaCyc_GHHB_3330_MONOMER. KEGG R02996.
- H(+) + phenol + sulfate <=> aryl sulfate + H2O in the intracellular. aryl-sulfate sulfohydrolase (EC 3.1.6.1), encoded by MetaCyc_GHHB_15_MONOMER or MetaCyc_GHHB_837_MONOMER or MetaCyc_GHHB_1673_MONOMER or MetaCyc_GHHB_1881_MONOMER or MetaCyc_GHHB_2336_MONOMER or MetaCyc_GHHB_4039_MONOMER or MetaCyc_GHHB_4744_MONOMER or MetaCyc_GHHB_4161_MONOMER. KEGG R01243.
- H2O + parathion-methyl <=> 2 H(+) + dimethylthiophosphate + 4-nitrophenolate in the intracellular. MNXR23433_i (EC 3.1.8.1), encoded by MetaCyc_GHHB_1079_MONOMER.
- H(+) + D-allose-6-phosphate + ADP <=> ATP + beta-D-allose in the intracellular. MNXR61867_i (EC 2.7.1.55), encoded by MetaCyc_GHHB_4541_MONOMER.
- H(+) + H2O + GDP-alpha-D-mannose <=> H(+) + D-mannopyranose + GDP(2-) in the intracellular. MNXR55553_i (EC 3.2.1.-), encoded by MetaCyc_GHHB_1009_MONOMER.
- H2O + dGDP + an oxidized NrdH glutaredoxin-like protein <=> GDP(2-) + a reduced NrdH glutaredoxin-like protein in the intracellular. MNXR63988_i (EC 1.17.4.-), no gene assigned.
- H2O + dADP + an oxidized NrdH glutaredoxin-like protein <=> ADP + a reduced NrdH glutaredoxin-like protein in the intracellular. MNXR63987_i (EC 1.17.4.-), no gene assigned.
- CDP + an oxidized NrdH glutaredoxin-like protein <=> H2O + dCDP + a reduced NrdH glutaredoxin-like protein in the intracellular. MNXR62119_i (EC 1.17.4.-), no gene assigned.
- UDP + a reduced NrdH glutaredoxin-like protein <=> H2O + dUDP + an oxidized NrdH glutaredoxin-like protein in the intracellular. MNXR63986_i (EC 1.17.4.-), no gene assigned.
- H(+) + guanosine 3',5'-bis(diphosphate) + AMP <=> ATP + GDP(2-) in the intracellular. MNXR55552_i (EC 2.7.6.5), encoded by MetaCyc_GHHB_2918_MONOMER.
- GDP(2-) + a 1,4-β-D-glucan <=> cellulose + GDP-D-glucose in the intracellular. MNXR61898_i (EC 2.4.1.29), encoded by MetaCyc_GHHB_3835_MONOMER.
- cellulose + UDP <=> cellulose + UDP-D-glucose(2-) in the intracellular. MNXR61899_i (EC 2.4.1.12), encoded by MetaCyc_GHHB_3835_MONOMER or MetaCyc_GHHB_3837_MONOMER or MetaCyc_GHHB_3838_MONOMER.
- cellodextrin <=> cellulose + H2O in the intracellular. MNXR49662_i (EC 3.2.1.4), encoded by MetaCyc_GHHB_3836_MONOMER.
- H(+) + UDP + galactosyl-(glucosyl)2-(heptosyl)3-Kdo2-lipid A-bisphosphate <=> UDP-D-glucose(2-) + galactosyl-glucosyl-(heptosyl)3-Kdo2-lipid A-bisphosphate in the intracellular. MNXR63880_i (EC 2.4.1.73), encoded by MetaCyc_GHHB_3960_MONOMER.
- H(+) + UDP + galactosyl-glucosyl-(heptosyl)3-Kdo2-lipid A-bisphosphate <=> UDP-alpha-D-galactose + glucosyl-(heptosyl)3-Kdo2-lipid A-bisphosphate in the intracellular. MNXR63879_i (EC 2.4.1.44), encoded by MetaCyc_GHHB_3960_MONOMER.
- H(+) + ADP + glucosyl-(heptosyl)3-Kdo2-lipid A-bisphosphate <=> ATP + glucosyl-(heptosyl)3-Kdo2-lipid A-phosphate in the intracellular. MNXR37957_i (EC 2.7.1.-), encoded by MetaCyc_GHHB_3958_MONOMER.
- H(+) + ADP + glucosyl-(heptosyl)3-Kdo2-lipid A-phosphate <=> ADP-L-glycero-beta-D-manno-heptose + glucosyl-(heptosyl)2-Kdo2-lipid A-phosphate in the intracellular. MNXR37956_i (EC 2.4.-.-), encoded by MetaCyc_GHHB_3963_MONOMER.
- H(+) + ADP + glucosyl-(heptosyl)2-Kdo2-lipid A-phosphate <=> ATP + glucosyl-(heptosyl)2-Kdo2-lipid A in the intracellular. MNXR37955_i (EC 2.7.1.-), encoded by MetaCyc_GHHB_3961_MONOMER.
- H(+) + UDP + glucosyl-(heptosyl)2-Kdo2-lipid A <=> UDP-D-glucose(2-) + (heptosyl)2-Kdo2-lipid A in the intracellular. MNXR63878_i (EC 2.4.1.-), encoded by MetaCyc_GHHB_3962_MONOMER.
- H(+) + ADP + (heptosyl)2-Kdo2-lipid A <=> ADP-L-glycero-beta-D-manno-heptose + heptosyl-Kdo2-lipid A in the intracellular. MNXR37951_i (EC 2.-.-.-), encoded by MetaCyc_GHHB_3953_MONOMER or MetaCyc_GHHB_3954_MONOMER.
- H(+) + ADP + lipid A-core <=> ADP-L-glycero-beta-D-manno-heptose + galactosyl-(glucosyl)3-(heptosyl)3-Kdo2-lipid A-bisphosphate in the intracellular. MNXR37961_i (EC 2.4.-.-), no gene assigned.
- H(+) + UDP + galactosyl-(glucosyl)3-(heptosyl)3-Kdo2-lipid A-bisphosphate <=> UDP-D-glucose(2-) + galactosyl-(glucosyl)2-(heptosyl)3-Kdo2-lipid A-bisphosphate in the intracellular. MNXR63881_i (EC 2.4.1.58), encoded by MetaCyc_GHHB_3959_MONOMER.
- UDP + D-glucosyllipopolysaccharide <=> a lipopolysaccharide + UDP-D-glucose(2-) in the intracellular. MNXR61586_i (EC 2.4.1.58), encoded by MetaCyc_GHHB_3959_MONOMER.
- H(+) + UDP + a D-galactosyl-lipopolysaccharide <=> a lipopolysaccharide + UDP-alpha-D-galactose in the intracellular. MNXR61581_i (EC 2.4.1.44), encoded by MetaCyc_GHHB_3960_MONOMER.
- 2 H(+) + ADP-L-glycero-beta-D-manno-heptose + Kdo2-lipid A(6-) <=> ADP + heptosyl-Kdo2-lipid A in the intracellular. MNXR37953_i (EC 2.4.-.-), encoded by MetaCyc_GHHB_3954_MONOMER.
- a tRNA pseudouridine38-40 <=> a tRNA uridine38-40 in the intracellular. MNXR48354_i (EC 5.4.99.12), encoded by MetaCyc_GHHB_60_MONOMER or MetaCyc_GHHB_2867_MONOMER or MetaCyc_GHHB_2927_MONOMER or MetaCyc_GHHB_3459_MONOMER or MetaCyc_GHHB_2472_MONOMER.
- D-galacturonate <=> D-tagaturonate in the intracellular. MNXR2850_i (EC 5.3.1.12), encoded by MetaCyc_GHHB_3381_MONOMER.
- H(+) + ADP + D-tagatofuranose 6-phosphate(2-) <=> ATP + keto-D-tagatose in the intracellular. MNXR38077_i (EC 2.7.1.101), encoded by MetaCyc_GHHB_967_MONOMER.
- H(+) + ADP + a protein-L-tyrosine phosphate <=> ATP + a [protein]-L-tyrosine in the intracellular. MNXR19561_i (EC 2.7.10.1, 2.7.10.2), encoded by MetaCyc_GHHB_1000_MONOMER.
- H2O + a protein-L-tyrosine phosphate <=> a [protein]-L-tyrosine + phosphate in the intracellular. MNXR20666_i (EC 3.1.3.48), encoded by MetaCyc_GHHB_999_MONOMER.
- ADP-D-ribosyl-(dinitrogen reductase) <=> a dinitrogen reductase + ADP-D-ribose in the intracellular. MNXR19817_i (EC 3.2.2.24), encoded by MetaCyc_GHHB_963_MONOMER.
- H2O + peptidoglycan D-alanyl-DAP crosslink <=> peptidoglycan tetrapeptide, glycan chain 1 + peptidoglycan tetrapeptide, glycan chain 2 in the intracellular. MNXR49853_i (EC 3.4.-.-), encoded by MetaCyc_GHHB_908_MONOMER.
- cleaved repressor LexA <=> repressor LexA in the intracellular. MNXR19906_i (EC 3.4.21.88), encoded by MetaCyc_GHHB_4496_MONOMER.
- glycolaldehyde + 2-amino-6-(hydroxymethyl)-7,8-dihydropteridin-4-ol <=> 7,8-dihydromonapterin in the intracellular. MNXR62226_i (EC 4.1.2.25), encoded by MetaCyc_GHHB_3348_MONOMER.
- ADP + phosphate + 4-(2'-carboxyphenyl)-4-oxobutyryl-CoA <=> CoA + 2-succinatobenzoate + ATP in the intracellular. MNXR37688_i (EC 6.2.1.26), encoded by MetaCyc_GHHB_2413_MONOMER.
- a phosphorylated isocitrate dehydrogenase + ADP <=> an isocitrate dehydrogenase + ATP in the intracellular. MNXR20632_i (EC 2.7.11.5), encoded by MetaCyc_GHHB_4461_MONOMER.
- cyclobutadipyrimidine <=> DNA-Adjacent-Pyrimidines in the intracellular. MNXR61929_i (EC 4.1.99.3), encoded by MetaCyc_GHHB_721_MONOMER.
- a tRNA pseudouridine13 <=> a tRNA uridine13 in the intracellular. MNXR9192_i (EC 5.4.99.27), encoded by MetaCyc_GHHB_2927_MONOMER.
- H(+) + a kanamycin-3-phosphate + ADP <=> kanamycins + ATP in the intracellular. MNXR20475_i (EC 2.7.1.95), encoded by MetaCyc_GHHB_5102_MONOMER.
- a tRNA pseudouridine32 <=> a tRNA uridine32 in the intracellular. MNXR9193_i (EC 5.4.99.28), encoded by MetaCyc_GHHB_2927_MONOMER.
- beta-lactam + H2O <=> a substituted β-amino acid in the intracellular. beta-Lactamhydrolase (EC 3.5.2.6), encoded by MetaCyc_GHHB_4612_MONOMER or MetaCyc_GHHB_5073_MONOMER. KEGG R03743.
- a tRNA pseudouridine55 <=> a tRNA uridine55 in the intracellular. MNXR9190_i (EC 5.4.99.25), encoded by MetaCyc_GHHB_2927_MONOMER.
- a tRNA pseudouridine65 <=> a tRNA uridine65 in the intracellular. MNXR9191_i (EC 5.4.99.26), encoded by MetaCyc_GHHB_2927_MONOMER.
- H2O + adenosylcobalamin 5'-phosphate <=> adenosylcobalamin + phosphate in the intracellular. MNXR9339_i (EC 3.1.3.73), encoded by MetaCyc_GHHB_656_MONOMER.
- ferric (2,3-dihydroxybenzoylserine)3 <=> ferric enterobactin + H2O in the intracellular. MNXR24355_i, encoded by MetaCyc_GHHB_602_MONOMER.
- 3 H2O + enterobactin <=> 3 H(+) + 3 N-(2,3-dihydroxybenzoyl)-L-serinate in the intracellular. MNXR1900_i, encoded by MetaCyc_GHHB_602_MONOMER.
- a C terminal 32 aminoacid peptide + a large subunit of hydrogenase 3 <=> a precursor of large subunit of hydrogenase 3 + H2O in the intracellular. MNXR63865_i (EC 3.4.23.51), encoded by MetaCyc_GHHB_2839_MONOMER.
- an AP(apurinic or apyrimidinic) site created by glycosylic bond cleavage <=> AP site removed from DNA in the intracellular. MNXR19648_i (EC 3.1.21.2), encoded by MetaCyc_GHHB_2304_MONOMER.
- double-stranded DNA <=> a 5' phosphodinucleotide + a 5'-phosphooligonucleotide in the intracellular. MNXR61645_i (EC 3.1.21.1), encoded by MetaCyc_GHHB_4217_MONOMER or MetaCyc_GHHB_3084_MONOMER.
- double-stranded DNA <=> a 5'-phosphooligonucleotide in the intracellular. MNXR63859_i (EC 3.1.11.5), encoded by MetaCyc_GHHB_2962_MONOMER or MetaCyc_GHHB_2963_MONOMER or MetaCyc_GHHB_2965_MONOMER.
- H2O + 3-trans,5-cis-tetradecadienoyl-CoA <=> H(+) + CoA + 3-trans,5-cis-tetradecadienoate in the intracellular. MNXR63918_i (EC 3.1.2.-), encoded by MetaCyc_GHHB_494_MONOMER.
- H2O + 4-coumaroyl-CoA <=> 3-(4-hydroxyphenyl)-3-hydroxy-propionyl-CoA in the intracellular. MNXR21330_i (EC 4.2.1.17), encoded by MetaCyc_GHHB_4670_MONOMER or MetaCyc_GHHB_2498_MONOMER or MetaCyc_GHHB_4222_MONOMER.
- H2O + 1D-myo-inositol (2) monophosphate <=> myo-inositol + phosphate in the intracellular. MNXR63326_i, no gene assigned.
- H2O + myo-inositol monophosphate <=> myo-inositol + phosphate in the intracellular. MNXR37344_i (EC 3.1.3.25), encoded by MetaCyc_GHHB_2684_MONOMER.
- H2O + 1D-myo-inositol 6-phosphate(2-) <=> myo-inositol + phosphate in the intracellular. MNXR58022_i (EC 3.1.3.25), no gene assigned.
- myo-inositol + phosphate <=> 1D-myo-inositol (5)-monophosphate + H2O in the intracellular. MNXR62244_i (EC 3.1.3.25), no gene assigned.
- a 3' half-tRNA molecule with a hydroxyl on its 5' end <=> a ligated tRNA in the intracellular. MNXR24190_i (EC 6.5.1.-), encoded by MetaCyc_GHHB_158_MONOMER.
- (6R)-5,10-methenyltetrahydrofolate + ADP + phosphate <=> (6S)-5-formyltetrahydrofolate(2-) + ATP in the intracellular. MNXR2316_i (EC 6.3.3.2), encoded by MetaCyc_GHHB_3042_MONOMER.
- H2O + crotonobetainyl-CoA <=> L-carnitinyl-CoA in the intracellular. MNXR61895_i (EC 4.2.1.-), encoded by MetaCyc_GHHB_37_MONOMER.
- H(+) + N-carbamoylglycine <=> hydantoin + H2O in the intracellular. MNXR10991_i (EC 3.5.2.2), encoded by MetaCyc_GHHB_3002_MONOMER.
- a DNA segment <=> a DNA segment in reverse orientation in the intracellular. MNXR24194_i (EC 5.99.1.-), encoded by MetaCyc_GHHB_5063_MONOMER or MetaCyc_GHHB_2819_MONOMER.
- 3-trans,5-cis-tetradecadienoyl-CoA <=> 2-trans,5-cis-tetradecadienoyl-CoA in the intracellular. MNXR63919_i, no gene assigned.
- H2O + 2-trans,5-cis-tetradecadienoyl-CoA <=> 3-hydroxy-5-cis-tetradecenoyl-CoA in the intracellular. MNXR24269_i, encoded by MetaCyc_GHHB_4670_MONOMER.
- a peptidoglycan polymer <=> a peptidoglycan polymer with GlcNAc end + a peptidoglycan polymer with 1,6-anhydromuropeptide end in the intracellular. MNXR24217_i (EC 3.2.1.-), encoded by MetaCyc_GHHB_223_MONOMER or MetaCyc_GHHB_2821_MONOMER or MetaCyc_GHHB_2950_MONOMER or MetaCyc_GHHB_4933_MONOMER.
- 4 H(+) + phthalate(2-) + 2,2'-disulfonyl azobenzene + 3-[(4-amino-6-chloro-1,3,5-triazin-2-yl)amino]benzenesulfonate <=> Reactive Blue 5 + hydrogen peroxide in the intracellular. MNXR21736_i (EC 1.11.1.19), encoded by MetaCyc_GHHB_2584_MONOMER.
- ADP + single-stranded DNA + phosphate <=> a supercoiled duplex DNA + ATP in the intracellular. MNXR63871_i, encoded by MetaCyc_GHHB_4953_MONOMER or MetaCyc_GHHB_821_MONOMER or MetaCyc_GHHB_2331_MONOMER or MetaCyc_GHHB_3714_MONOMER or MetaCyc_GHHB_3983_MONOMER or MetaCyc_GHHB_4184_MONOMER or MetaCyc_GHHB_4504_MONOMER or MetaCyc_GHHB_4818_MONOMER or MetaCyc_GHHB_4821_MONOMER.
- H(+) + UDP-N-acetylmuramoyl-L-alanyl-D-gamma-glutamyl-meso-2,6-diaminoheptanedioate(4-) + ADP + phosphate <=> ATP + UDP-N-acetyl-alpha-D-muramate + L-Ala-D-Glu-meso-A2pm in the intracellular. MNXR56026_i (EC 6.3.2.-), encoded by MetaCyc_GHHB_4702_MONOMER.
- ATP + double-stranded DNA <=> a negatively supercoiled DNA + ADP + phosphate in the intracellular. MNXR61838_i (EC 5.99.1.3), encoded by MetaCyc_GHHB_2377_MONOMER or MetaCyc_GHHB_4060_MONOMER.
- a negatively supercoiled DNA <=> a relaxed DNA in the intracellular. MNXR20040_i (EC 5.99.1.2), encoded by MetaCyc_GHHB_3307_MONOMER or MetaCyc_GHHB_3322_MONOMER or MetaCyc_GHHB_1426_MONOMER or MetaCyc_GHHB_1855_MONOMER.
- H2O + an N-acetyl-D-galactosalaminyl-[glycoprotein] <=> Polysaccharide + N-acetyl-beta-D-galactosamine in the intracellular. MNXR62415_i (EC 3.2.1.52), encoded by MetaCyc_GHHB_2017_MONOMER.
- an N-acetyl-β-D-hexosaminide + H2O <=> an N-acetyl-β-D-hexosamine + A in the intracellular. MNXR61712_i (EC 3.2.1.52), encoded by MetaCyc_GHHB_2017_MONOMER.
- H(+) + N-acetyl-D-glucosamine 6-phosphate + ADP <=> N-acetyl-beta-D-glucosamine + ATP in the intracellular. MNXR20567_i (EC 2.7.1.59), encoded by MetaCyc_GHHB_2005_MONOMER.
- (S)-4,5-dihydroxypentane-2,3-dione <=> (2S,4S)-2-methyl-2,4-dihydroxydihydrofuran-3-one in the intracellular. MNXR20792_i, no gene assigned.
- H2O + (2S,4S)-2-methyl-2,4-dihydroxydihydrofuran-3-one <=> (2S,4S)-2-methyl-2,3,3,4-tetrahydroxytetrahydrofuran in the intracellular. MNXR20794_i, no gene assigned.
- H(+) + 3-isopropenyl-6-oxoheptanoate <=> 7-hydroxy-4-isopropenyl-7-methyloxepan-2-one in the intracellular. MNXR24096_i (EC 1.14.13.105), no gene assigned.
- (S)-4,5-dihydroxypentane-2,3-dione <=> (2R,4S)-2-methyl-2,4-dihydroxydihydrofuran-3-one in the intracellular. MNXR62124_i, no gene assigned.
- H2O + (2R,4S)-2-methyl-2,4-dihydroxydihydrofuran-3-one <=> (2R,4S)-2-methyltetrahydrofuran-2,3,3,4-tetrol in the intracellular. MNXR62125_i, no gene assigned.
- 2-acylglycerol <=> a monoacylglycerol in the intracellular. MNXR63184_i, no gene assigned.
- 2,3-diketogulonate <=> 2-carboxy-L-xylonolactone in the intracellular. MNXR22398_i, no gene assigned.
- H2O + 2-carboxy-L-xylonolactone <=> H(+) + 2-carboxy-L-threo-pentonate in the intracellular. MNXR22399_i, no gene assigned.
- cyclic- 3,4-O-oxalyl-L-threonate <=> cyclic-2,3-O-oxalyl-L-threonate in the intracellular. MNXR22400_i, no gene assigned.
- H2O + N-substituted aminoacyl-tRNA <=> an N-substituted amino acid + polynucleotide in the intracellular. MNXR61873_i (EC 3.1.1.29), encoded by MetaCyc_GHHB_1936_MONOMER.
- polynucleotide <=> tRNA containing 5,6-dihydrouridine in the intracellular. MNXR63853_i, encoded by MetaCyc_GHHB_2285_MONOMER or MetaCyc_GHHB_3552_MONOMER or MetaCyc_GHHB_4501_MONOMER.
- H2O + Asn-tRNA(Asn) <=> 2 H(+) + L-asparagine zwitterion + tRNA(Asn) in the intracellular. MNXR62606_i (EC 3.1.1.29), encoded by MetaCyc_GHHB_1936_MONOMER.
- H2O + 1,2-diacyl-sn-glycerol 3-diphosphate <=> H(+) + a 1,2-diacylglycerol-3-phosphate + phosphate in the intracellular. 1,2-diacyl-sn-glycerol-3-diphosphate phosphohydrolase (EC 3.1.3.81), encoded by MetaCyc_GHHB_1759_MONOMER or MetaCyc_GHHB_2321_MONOMER. KEGG R09644.
- an AP(apurinic or apyrimidinic) site created by glycosylic bond cleavage <=> a damaged DNA (purine or pyrimidine) in the intracellular. MNXR24139_i (EC 3.2.2.23), encoded by MetaCyc_GHHB_3966_MONOMER.
- H(+) + UDP-N-acetylmuramoyl-L-alanyl-gamma-D-glutamyl-L-lysyl-D-alanyl-D-alanine(3-) + ADP + phosphate <=> ATP + D-alanyl-D-alanine + UDP-N-acetylmuramoyl-L-alanyl-D-gamma-glutamyl-L-lysine(3-) in the intracellular. MNXR26369_i (EC 6.3.2.10), encoded by MetaCyc_GHHB_91_MONOMER.
- H(+) + serine zwitterion + phosphate <=> H(+) + O-phosphonatooxyserine(2-) + H2O in the intracellular. MNXR56429_i (EC 3.1.3.3), encoded by MetaCyc_GHHB_4927_MONOMER.
- H(+) + ADP + L-ribulose 5-phosphate(2-) <=> ATP + L-ribulose in the intracellular. MNXR5448_i (EC 2.7.1.16), encoded by MetaCyc_GHHB_65_MONOMER.
- L-ribulose <=> L-arabinopyranose in the intracellular. MNXR5440_i (EC 5.3.1.4), encoded by MetaCyc_GHHB_64_MONOMER.
- H(+) + L-xylulose 5-phosphate(2-) + ADP <=> L(or D)-ribulose + ATP in the intracellular. MNXR62122_i (EC 2.7.1.16), encoded by MetaCyc_GHHB_65_MONOMER.
- a 23S rRNA pseudouridine746 <=> a 23S rRNA uridine746 in the intracellular. MNXR9194_i (EC 5.4.99.29), encoded by MetaCyc_GHHB_1988_MONOMER or MetaCyc_GHHB_2745_MONOMER or MetaCyc_GHHB_4474_MONOMER.
- a 23S rRNA pseudouridine1911/1915/1917 <=> a 23S rRNA uridine1911/1915/1917 in the intracellular. MNXR21744_i (EC 5.4.99.23), encoded by MetaCyc_GHHB_1988_MONOMER or MetaCyc_GHHB_2745_MONOMER or MetaCyc_GHHB_4474_MONOMER.
- a 23S rRNA pseudouridine2457 <=> a 23S rRNA uridine2457 in the intracellular. MNXR9197_i (EC 5.4.99.20), encoded by MetaCyc_GHHB_1988_MONOMER or MetaCyc_GHHB_2745_MONOMER or MetaCyc_GHHB_4474_MONOMER.
- a 23S rRNA pseudouridine955/2504/2580 <=> a 23S rRNA uridine955/2504/2580 in the intracellular. MNXR21745_i (EC 5.4.99.24), encoded by MetaCyc_GHHB_1988_MONOMER or MetaCyc_GHHB_2039_MONOMER or MetaCyc_GHHB_2745_MONOMER or MetaCyc_GHHB_4474_MONOMER.
- H2O + phosphatidylglycerophosphate (1-octadecenoyl(9Z), 2-palmitoyl) <=> phosphate + 1-18:1-2-16:0-phosphatidylglycerol in the intracellular. MNXR62919_i (EC 3.1.3.27), no gene assigned.
- a 23S rRNA pseudouridine2604 <=> a uridine2604 in 23S rRNA in the intracellular. MNXR9198_i (EC 5.4.99.21), encoded by MetaCyc_GHHB_1988_MONOMER or MetaCyc_GHHB_2745_MONOMER or MetaCyc_GHHB_4474_MONOMER.
- a pseudouridine2605 in 23S rRNA <=> a 23S rRNA uridine2605 in the intracellular. MNXR9199_i (EC 5.4.99.22), encoded by MetaCyc_GHHB_1988_MONOMER or MetaCyc_GHHB_2745_MONOMER or MetaCyc_GHHB_4474_MONOMER.
- AMP + RNase II substrate with no poly-A tail <=> RNase II poly-A substrate mRNA in the intracellular. MNXR24324_i (EC 3.1.13.1), encoded by MetaCyc_GHHB_1544_MONOMER or MetaCyc_GHHB_3539_MONOMER or MetaCyc_GHHB_3822_MONOMER or MetaCyc_GHHB_1839_MONOMER.
- beta-L-rhamnopyranose <=> alpha-L-rhamnopyranose in the intracellular. MNXR24256_i (EC 5.1.3.-, 5.1.3.n3), encoded by MetaCyc_GHHB_4286_MONOMER.
- GMP(3-) + N(alpha)-acetyl-L-lysine methyl ester <=> N(epsilon)-(5'-guanylyl)-N(alpha)-acetyl-L-lysine methyl ester + H2O in the intracellular. MNXR63869_i (EC 3.9.1.-), encoded by MetaCyc_GHHB_2021_MONOMER.
- a protein with correct disulfide bonds <=> a protein with incorrect disulfide bonds in the intracellular. MNXR20038_i (EC 5.3.4.1), encoded by MetaCyc_GHHB_623_MONOMER or MetaCyc_GHHB_4235_MONOMER.
- CMP + H2O <=> cytidine + phosphate in the intracellular. RXN-14026, encoded by MetaCyc_GHHB_4911_MONOMER.
- H(+) + L-xylulose 5-phosphate(2-) + ADP <=> L-xylulose + ATP in the intracellular. MNXR5721_i (EC 2.7.1.53), encoded by MetaCyc_GHHB_3899_MONOMER.
- aldehydo-D-xylose <=> D-xylulose in the intracellular. MNXR32942_i (EC 5.3.1.5), encoded by MetaCyc_GHHB_3884_MONOMER.
- H(+) + D-xylulose 5-phosphate(2-) + ADP <=> ATP + D-xylulose in the intracellular. MNXR5372_i (EC 2.7.1.17), encoded by MetaCyc_GHHB_3883_MONOMER.
- H(+) + dTDP + alpha-D-FucNAc4-(1->4)-beta-D-ManNAcA-(1->4)-D-GlcNAc-undecaprenyl diphosphate <=> beta-D-ManNAcA-(1->4)-alpha-D-GlcNAc-1-diphospho-ditrans,octacis-undecaprenol + dTDP-4-acetamido-4,6-dideoxy-D-galactose in the intracellular. MNXR61951_i (EC 2.4.1.-), encoded by MetaCyc_GHHB_4152_MONOMER.
- 3-methyladenine + a DNA containing a purinic site <=> a DNA with alkylated adenine + H2O in the intracellular. MNXR24216_i (EC 3.2.2.20), encoded by MetaCyc_GHHB_3866_MONOMER.
- beta-D-ribopyranose <=> beta-D-ribose in the intracellular. D-ribose pyranase (EC 5.-.-.-, 5.4.99.-, 5.5.1.n1), encoded by MetaCyc_GHHB_4112_MONOMER. KEGG R08247.
- a 3'-terminal unsaturated sugar + a 5'-phosphopolynucleotide <=> a DNA containing abasic site in the intracellular. MNXR20028_i (EC 4.2.99.18), encoded by MetaCyc_GHHB_1564_MONOMER.
- a DNA containing a apyrimidinic site <=> a damaged DNA pyrimidine in the intracellular. MNXR24138_i (EC 4.2.99.18), encoded by MetaCyc_GHHB_1564_MONOMER.
- H(+) + H2O + N-methylmyosmine <=> H(+) + pseudooxynicotine in the intracellular. MNXR62778_i, no gene assigned.
- H2O + xylan <=> alpha-D-xylose in the intracellular. MNXR37949_i (EC 3.2.1.177), encoded by MetaCyc_GHHB_3995_MONOMER.
- H2O + 1,6-anhydro-N-acetyl-beta-muramate + ATP <=> H(+) + N-acetyl-beta-muramate 6-phosphate + ADP in the intracellular. ATP:1,6-anhydro-N-acetylmuramate 6-phosphotransferase (EC 2.7.1.170), encoded by MetaCyc_GHHB_1557_MONOMER. KEGG R09640.
- 2 H(+) + N-ethylmaleimide <=> N-ethylsuccinimide in the intracellular. MNXR24195_i (EC 1.-.-.-), encoded by MetaCyc_GHHB_1546_MONOMER.
- ATP + cob(I)yrinate a,c-diamide <=> adenosylcob(III)yrinate a,c-diamide + triphosphate(4-) in the intracellular. MNXR62102_i (EC 2.5.1.17), encoded by MetaCyc_GHHB_742_MONOMER or MetaCyc_GHHB_1859_MONOMER or MetaCyc_GHHB_2603_MONOMER.
- H2O + salicyl-6-hydroxy-2-cyclohexene-on-oyl <=> H(+) + salicyl alcohol + 6-hydroxy-2-cyclohexen-one-carboxylate in the intracellular. MNXR22021_i (EC 3.1.1.1), encoded by MetaCyc_GHHB_3689_MONOMER.
- H2O + benzyl-6-hydroxy-2-cyclohexene-on-oyl <=> H(+) + benzyl alcohol + 6-hydroxy-2-cyclohexen-one-carboxylate in the intracellular. MNXR22022_i (EC 3.1.1.1), encoded by MetaCyc_GHHB_3689_MONOMER.
- H2O + 2-deoxy-D-glucose 6-phosphate <=> phosphate + 2-deoxy-D-glucose in the intracellular. 2-Deoxy-D-glucose 6-phosphate phosphohydrolase (EC 3.1.3.68), encoded by MetaCyc_GHHB_1462_MONOMER. KEGG R02587.
- glycine + L-tyrosine zwitterion + L-aspartate(1-) + L-lysinium(1+) + L-threonine zwitterion + L-isoleucine zwitterion + L-leucine zwitterion + L-valine zwitterion + L-argininium(1+) + L-asparagine zwitterion + glutamate(1-) + L-glutamine zwitterion + L-proline + L-histidine zwitterion + L-alanine zwitterion + L-serine + L-cysteine zwitterion + L-methionine zwitterion + L-phenylalanine + L-tryptophan zwitterion + AMP + GMP(3-) + CMP + UMP(2-) + dAMP + dGMP(2-) + dCMP(2-) + dTMP + glycogen + ATP => ADP + phosphate + biomass in the biomass. BIOMASS_REACTION, no gene assigned.
- polypeptide <=> 2 polypeptide in the intracellular. MNXR19827_i (EC 3.4.11.-, 3.4.11.2, 3.4.21.-), encoded by MetaCyc_GHHB_173_MONOMER or MetaCyc_GHHB_3527_MONOMER or MetaCyc_GHHB_3528_MONOMER or MetaCyc_GHHB_2185_MONOMER.
- H2O + beta-D-fructofuranoside <=> beta-D-fructofuranose + beta-D-fructofuranoside in the intracellular. MNXR63848_i (EC 3.2.1.26), encoded by MetaCyc_GHHB_2904_MONOMER or MetaCyc_GHHB_3113_MONOMER.
- H2O + long chain polyphosphate <=> long chain polyphosphate + phosphate in the intracellular. MNXR20341_i (EC 3.6.1.11), encoded by MetaCyc_GHHB_2648_MONOMER or MetaCyc_GHHB_2687_MONOMER or MetaCyc_GHHB_2866_MONOMER.
- ATP + long chain polyphosphate <=> long chain polyphosphate + ADP in the intracellular. MNXR20651_i (EC 2.7.4.1), encoded by MetaCyc_GHHB_2647_MONOMER.